Histidine metabolism in Meiothermus silvanus (strain ATCC 700542 / DSM 9946 / VI-R2)
Subsystem of Path2Models BMID000000141129, a genome-scale metabolic model of Meiothermus silvanus (strain ATCC 700542 / DSM 9946 / VI-R2). It holds 18 reactions and 28 genes.
The model assigns no subsystems; reactions are grouped by the KEGG pathway of their KEGG reaction, so a group may be only a fragment of its pathway. Arrows are two-way because the pipeline did not curate directions.

- H(+) + H2O + 4-Imidazolone-5-propanoate <-> H(+) + N-formimidoyl-L-glutamate(1-) in the intracellular. 4-imidazolone-5-propanoate amidohydrolase (EC 3.5.2.7), encoded by Mesil_1634 or MetaCyc_GJ9Q_1665_MONOMER. KEGG R02288.
- H2O + N-formimidoyl-L-glutamate(1-) <-> formamide + L-glutamate in the intracellular. N-Formimino-L-glutamate formiminohydrolase (EC 3.5.3.8), encoded by MetaCyc_GJ9Q_2331_MONOMER. KEGG R02285.
- 3-(imidazol-4-yl)-2-oxopropyl phosphate(2-) + L-glutamate <-> L-histidinol phosphate(1-) + 2-oxoglutarate in the intracellular. 5-Amino-2-oxopentanoate:2-oxoglutarate aminotransferase (EC 2.6.1.9), encoded by Mesil_2619 or Mesil_3402 or MetaCyc_GJ9Q_2661_MONOMER. KEGG R03243.
- H(+) + H2O + 4-oxoglutaramate <-> H(+) + NH4(+) + 2-oxoglutarate in the intracellular. R00270, no gene assigned. KEGG R00270.
- NH4(+) + trans-urocanate <-> L-histidine zwitterion in the intracellular. L-histidine ammonia-lyase (urocanate-forming) (EC 4.3.1.3), encoded by Mesil_1637 or MetaCyc_GJ9Q_1668_MONOMER. KEGG R01168.
- H(+) + L-histidine zwitterion <-> CO(2) + histaminium in the intracellular. L-histidine carboxy-lyase (histamine-forming) (EC 4.1.1.22, 4.1.1.28), encoded by Mesil_1832. KEGG R01167.
- H2O + L-histidinal + NAD(+) <-> 2 H(+) + NADH(2-) + L-histidine zwitterion in the intracellular. L-histidinal:NAD+ oxidoreductase (EC 1.1.1.23), encoded by Mesil_2365 or MetaCyc_GJ9Q_2406_MONOMER. KEGG R01163.
- 2 H(+) + NADH(2-) + imidazole-4-acetate <-> imidazole-4-acetaldehyde + H2O + NAD(+) in the intracellular. Imidazole acetaldehyde:NAD+ oxidoreductase (EC 1.2.1.3), encoded by Mesil_2080 or MetaCyc_GJ9Q_2352_MONOMER. KEGG R04065.
- H(+) + NADH(2-) + L-histidinal <-> L-histidinol(1+) + NAD(+) in the intracellular. L-Histidinol:NAD+ oxidoreductase (EC 1.1.1.23), encoded by Mesil_2365 or MetaCyc_GJ9Q_2406_MONOMER. KEGG R03012.
- L-histidinol(1+) + phosphate <-> L-histidinol phosphate(1-) + H2O in the intracellular. L-Histidinol-phosphate phosphohydrolase (EC 3.1.3.15), encoded by Mesil_1130 or MetaCyc_GJ9Q_2660_MONOMER. KEGG R03013.
- H(+) + D-erythro-1-(imidazol-4-yl)glycerol 3-phosphate(2-) + 5-amino-1-(5-phospho-D-ribosyl)imidazole-4-carboxamide(2-) + L-glutamate <-> 5-[(5-phospho-1-deoxy-D-ribulos-1-ylimino)methylamino]-1-(5-phospho-D-ribosyl)imidazole-4-carboxamide + L-glutamine zwitterion in the intracellular. R04558 (EC 2.4.2.-, 4.1.3.-), encoded by Mesil_2162 or Mesil_2616 or MetaCyc_GJ9Q_2201_MONOMER. KEGG R04558.
- 1-(5-phospho-D-ribosyl)-5-[(5-phospho-D-ribosylamino)methylideneamino]imidazole-4-carboxamide(4-) <-> 5-[(5-phospho-1-deoxy-D-ribulos-1-ylimino)methylamino]-1-(5-phospho-D-ribosyl)imidazole-4-carboxamide in the intracellular. N-(5'-Phospho-D-ribosylformimino)-5-amino-1- (5''-phospho-D-ribosyl)-4-imidazolecarboxamide ketol-isomerase (EC 5.3.1.16), encoded by Mesil_2556 or MetaCyc_GJ9Q_2597_MONOMER. KEGG R04640.
- H(+) + 4-Imidazolone-5-propanoate <-> H(+) + H2O + trans-urocanate in the intracellular. 4,5-Dihydro-4-oxo-5-imidazolepropanoate hydro-lyase (EC 4.2.1.49), encoded by Mesil_1635 or MetaCyc_GJ9Q_1666_MONOMER. KEGG R02914.
- ATP + 5-phosphoribosyl diphosphate <-> diphosphate(3-) + 1-(5-phospho-D-ribosyl)-ATP in the intracellular. 1-(5-phospho-D-ribosyl)-ATP:diphosphate phospho-alpha-D-ribosyl-transferase (EC 2.4.2.17), encoded by Mesil_0071 or Mesil_0747 or MetaCyc_GJ9Q_72_MONOMER. KEGG R01071.
- H(+) + diphosphate(3-) + 1-(5-phosphoribosyl)-5'-AMP <-> 1-(5-phospho-D-ribosyl)-ATP + H2O in the intracellular. Phosphoribosyl-ATP pyrophosphohydrolase (EC 3.6.1.31), encoded by Mesil_2163 or MetaCyc_GJ9Q_2202_MONOMER. KEGG R04035.
- 3-(imidazol-4-yl)-2-oxopropyl phosphate(2-) + H2O <-> D-erythro-1-(imidazol-4-yl)glycerol 3-phosphate(2-) in the intracellular. D-erythro-1-(Imidazol-4-yl)glycerol 3-phosphate hydro-lyase (EC 4.2.1.19), encoded by Mesil_2618 or MetaCyc_GJ9Q_2660_MONOMER. KEGG R03457.
- 1-(5-phospho-D-ribosyl)-5-[(5-phospho-D-ribosylamino)methylideneamino]imidazole-4-carboxamide(4-) <-> 1-(5-phosphoribosyl)-5'-AMP + H2O in the intracellular. 1-(5-phospho-D-ribosyl)-AMP 1,6-hydrolase (EC 3.5.4.19), encoded by Mesil_2163 or MetaCyc_GJ9Q_2202_MONOMER. KEGG R04037.
- H(+) + H2O + 4-Imidazolone-5-propanoate <-> H(+) + formyl-isoglutamine in the intracellular. R04282, no gene assigned. KEGG R04282.

Genes: Mesil_1634, MetaCyc_GJ9Q_1665_MONOMER, Mesil_1635, MetaCyc_GJ9Q_1666_MONOMER, Mesil_1637, MetaCyc_GJ9Q_1668_MONOMER, Mesil_1832, Mesil_2080, MetaCyc_GJ9Q_2352_MONOMER, Mesil_0071, Mesil_0747, MetaCyc_GJ9Q_72_MONOMER, Mesil_2365, MetaCyc_GJ9Q_2406_MONOMER, Mesil_1130, MetaCyc_GJ9Q_2660_MONOMER, Mesil_2619, Mesil_3402, MetaCyc_GJ9Q_2661_MONOMER, Mesil_2618, Mesil_2556, MetaCyc_GJ9Q_2597_MONOMER, Mesil_2163, MetaCyc_GJ9Q_2202_MONOMER, Mesil_2162, Mesil_2616, MetaCyc_GJ9Q_2201_MONOMER, MetaCyc_GJ9Q_2331_MONOMER